RNA polymerase - Enterococcus faecalis DENG1
KEGG pathway efn03020
Organism: Enterococcus faecalis DENG1 (Prokaryotes > Bacteria > Bacilli > Enterococcus)
Projected from a reference pathway through KEGG orthologs, so not all of it need apply to this organism.
Class: Genetic Information Processing > Transcription

Genes
  rpoB (DENG_03123): DNA-directed RNA polymerase subunit beta [K03043; EC 2.7.7.6]
  rpoC (DENG_03122): DNA-directed RNA polymerase subunit beta' [K03046; EC 2.7.7.6]
  rpoA (DENG_00210): DNA-directed RNA polymerase subunit alpha [K03040; EC 2.7.7.6]
  rpoZ (DENG_03013): DNA-directed RNA polymerase subunit omega [K03060; EC 2.7.7.6]
  rpoE (DENG_01284): putative DNA-directed RNA polymerase subunit delta [K03048]
